One subsystem of Amborella_trichopoda_SEED_model (dengxiao01/model_contorl), a genome-scale metabolic model of Amborella trichopoda: 4 reactions and 6 genes.
The model file names no subsystems; reactions are grouped by the subsystem or pathway that their identifiers have in BiGG, VMH, KEGG or MetaCyc, so a group may be only a fragment of its pathway.

1. Malonyl-CoA:4-Coumaroyl-CoA malonyltransferase(cyclizing), EC 2.3.1.74
   3 H+ + 3 Malonyl-CoA + 4-Coumaroyl-CoA -> 4 CoA + 3 CO2 + Isosalipurpol  (cytosol_0)
   Genes: evm_27.model.AmTr_v1.0_scaffold00102.49 or evm_27.model.AmTr_v1.0_scaffold00066.73 or evm_27.model.AmTr_v1.0_scaffold00039.31 or evm_27.model.AmTr_v1.0_scaffold00102.48

2. Malonyl-CoA:4-Coumaroyl-CoA malonyltransferase(cyclizing), EC 2.3.1.74
   3 H+ + 3 Malonyl-CoA + 4-Coumaroyl-CoA -> 4 CoA + 3 CO2 + Isosalipurpol  (nucleus_0)
   Genes: evm_27.model.AmTr_v1.0_scaffold00102.49 or evm_27.model.AmTr_v1.0_scaffold00066.73 or evm_27.model.AmTr_v1.0_scaffold00039.31 or evm_27.model.AmTr_v1.0_scaffold00102.48

3. Malonyl-CoA:4-Coumaroyl-CoA malonyltransferase(cyclizing), EC 2.3.1.74
   3 H+ + 3 Malonyl-CoA + 4-Coumaroyl-CoA -> 4 CoA + 3 CO2 + Isosalipurpol  (endoplasmic_Reticulum_0)
   Genes: evm_27.model.AmTr_v1.0_scaffold00102.49 or evm_27.model.AmTr_v1.0_scaffold00066.73 or evm_27.model.AmTr_v1.0_scaffold00039.31 or evm_27.model.AmTr_v1.0_scaffold00102.48

4. flavonoid,NADPH:oxygen oxidoreductase (3'-hydroxylating), EC 1.14.13.21, 1.14.13.88
   NADPH + O2 + H+ + Naringenin -> H2O + NADP + Eriodictyol  (endoplasmic_Reticulum_0)
   Genes: evm_27.model.AmTr_v1.0_scaffold00024.289 or evm_27.model.AmTr_v1.0_scaffold00110.124

Subsystem: Flavonoid biosynthesis